sucrose degradation I (sucrose phosphotransferase) in an organism or community that the file does not name
Subsystem of GCA_900106755.1 (dienerlab/2026_strain_course), a genome-scale metabolic model of an organism or community that the file does not name. It holds 3 reactions and 1 gene.

reaction | equation | compartment | EC | gene rule | PMID
ATP:D-fructose 6-phosphotransferase | ATP + D-Fructose → H+ + ADP + D-fructose-6-phosphate | cytosol | 2.7.1.1, 2.7.1.2 | FNNN01000019_1_24 | -
ATP:D-fructose 6-phosphotransferase | ATP + D-Fructose → H+ + ADP + 6-O-phosphonato-beta-D-fructofuranose | cytosol | 2.7.1.1, 2.7.1.2 | FNNN01000019_1_24 | -
ATP:D-fructose 6-phosphotransferase | ATP + FRUCTOSE → H+ + ADP + 6-O-phosphonato-beta-D-fructofuranose | cytosol | 2.7.1.1, 2.7.1.2 | FNNN01000019_1_24 | -